NAD metabolism in Klebsiella pneumoniae subsp pneumoniae WGLW2
Subsystem of AGORA2 Klebsiella pneumoniae subsp pneumoniae WGLW2, a genome-scale metabolic model of Klebsiella pneumoniae subsp pneumoniae WGLW2, version 2.01. It holds 22 reactions and 32 genes.
Reactions are grouped by the subsystem they have in other AGORA2 strains.

1. L-aspartate oxidase, EC 1.4.3.16
   L-aspartate + H2O + O2 -> Hydrogen peroxide + Ammonium + Oxaloacetate  (cytoplasm)
   Genes: HMPREF1306_RS09085 or WP_004180927.1

2. L-aspartate oxidase, EC 1.4.3.16
   L-aspartate + Fumarate -> H+ + Iminoaspartate + Succinate  (cytoplasm)

3. quinolinate synthase, EC 4.1.99.-
   Dihydroxyacetone phosphate + Iminoaspartate -> 2 H2O + phosphate + quinolinate(2-)  (cytoplasm)
   Genes: WP_002895074.1 or HMPREF1306_RS19720

4. Nicotinate-Nucleotide Diphosphorylase (Carboxylating), EC 2.4.2.19
   2 H+ + 5-Phospho-alpha-D-ribose 1-diphosphate + quinolinate(2-) -> CO2 + Nicotinate D-ribonucleotide + Diphosphate  (cytoplasm)
   Genes: HMPREF1306_RS23235 or WP_002889733.1

5. Nicotinate-Nucleotide Adenylyltransferase, EC 2.7.7.1, 2.7.7.18
   ATP + H+ + Nicotinate D-ribonucleotide -> Deamino-NAD+ + Diphosphate  (cytoplasm)
   Genes: HMPREF1306_RS20150 or WP_004180506.1 or HMPREF1306_RS20150

6. NAD synthase (nh3), EC 6.3.1.5, 6.3.5.1
   ATP + Deamino-NAD+ + Ammonium -> AMP + H+ + NAD+ + Diphosphate  (cytoplasm)
   Genes: HMPREF1306_RS17340 or WP_004185139.1

7. NAD Synthase (Glutamine-Hydrolysing), EC 6.3.5.1
   ATP + Deamino-NAD+ + L-glutamine + H2O -> AMP + L-glutamate + H+ + NAD+ + Diphosphate  (cytoplasm)
   Genes: WP_004185139.1

8. Deamino-NAD+ Nucleotidohydrolase, EC 3.6.1.9
   Deamino-NAD+ + H2O <-> AMP + 2 H+ + Nicotinate D-ribonucleotide  (cytoplasm)
   Genes: WP_004181543.1

9. Nicotinate-nucleotide dimethylbenzimidazole phosphoribosyltransferase, EC 2.4.2.21
   5,6-Dimethylbenzimidazole + Nicotinate D-ribonucleotide -> N1-(5-Phospho-alpha-D-ribosyl)-5,6-dimethylbenzimidazole + H+ + Nicotinate  (cytoplasm)
   Genes: WP_004180480.1 or HMPREF1306_RS11285 or WP_004181153.1 or HMPREF1306_RS07780

10. NAPRTase, EC 2.4.2.11
   H+ + Nicotinate + 5-Phospho-alpha-D-ribose 1-diphosphate -> Nicotinate D-ribonucleotide + Diphosphate  (cytoplasm)
   Genes: WP_002898217.1 or HMPREF1306_RS18700

11. Nicotinate D-Ribonucleotide Phosphohydrolase, EC 3.1.3.-, 3.1.3.5
   H2O + Nicotinate D-ribonucleotide -> Nicotinate D-ribonucleoside + phosphate  (cytoplasm)
   Genes: HMPREF1306_RS02735 or HMPREF1306_RS21490

12. nucleotide phosphatase, EC 2.4.2.1
   H+ + Nicotinate + alpha-D-Ribose 1-phosphate <-> Nicotinate D-ribonucleoside + phosphate  (cytoplasm)
   Genes: HMPREF1306_RS23810 or WP_002887789.1

13. L-aspartate oxidase, EC 1.4.3.16
   L-aspartate + O2 -> Hydrogen peroxide + H+ + Iminoaspartate  (cytoplasm)
   Genes: WP_004180927.1 or HMPREF1306_RS09085

14. NAD diphosphatase, EC 3.6.1.22, 3.6.1.9
   H2O + NAD+ -> AMP + 2 H+ + NMN  (cytoplasm)
   Genes: WP_004181543.1

15. nicotinamide-nucleotide adenylyltransferase, EC 2.7.7.1, 2.7.7.18
   ATP + H+ + NMN -> NAD+ + Diphosphate  (cytoplasm)
   Genes: HMPREF1306_RS23785 or WP_004180506.1 or HMPREF1306_RS20150

16. NMN phosphatase, EC 3.1.3.2
   ADP + H+ + NMN -> ATP + N-Ribosylnicotinamide  (cytoplasm)
   Genes: HMPREF1306_RS23785 or HMPREF1306_RS23640

17. Purine-Nucleoside Phosphorylase, EC 2.4.2.-, 2.4.2.1
   phosphate + N-Ribosylnicotinamide <-> H+ + Nicotinamide + alpha-D-Ribose 1-phosphate  (cytoplasm)
   Genes: HMPREF1306_RS23810 or WP_002887789.1

18. nicotinamidase, EC 3.5.1.19
   H2O + Nicotinamide -> Nicotinate + Ammonium  (cytoplasm)
   Genes: WP_002898927.1 or HMPREF1306_RS17470

19. NAD Kinase, EC 2.7.1.23
   ATP + NAD+ -> ADP + H+ + NADP+  (cytoplasm)
   Genes: HMPREF1306_RS08895

20. NAD kinase (dTTP), EC 2.7.1.23
   dTTP + NAD+ -> dTDP + H+ + NADP+  (cytoplasm)
   Genes: HMPREF1306_RS08895

21. NADP phosphatase, EC 3.1.3.-, 3.1.3.1, 3.1.3.2
   H2O + NADP+ -> NAD+ + phosphate  (cytoplasm)
   Genes: WP_002911505.1

22. NAD(P) transhydrogenase (B-specific), EC 1.6.1.1
   NAD+ + NADPH <-> NADH + NADP+  (cytoplasm)
   Genes: HMPREF1306_RS02660 or WP_002883016.1 or HMPREF1306_RS16045 or HMPREF1306_RS16040 or WP_002903386.1